D-galactosamine and N-acetyl-D-galactosamine degradation in Acutalibacter muris
Subsystem of KB18 (AGStecher/OMM12-Resource), a genome-scale metabolic model of Acutalibacter muris. It holds 3 reactions and 4 genes.

- H2O + N-Acetyl-D-glucosamine 6-phosphate => Acetate + D-Glucosamine phosphate in the cytosol. N-Acetyl-D-glucosamine-6-phosphate amidohydrolase (EC 3.5.1.25, 3.5.1.80), encoded by QQR28809_1.
- H2O + N-Acetyl-D-galactosamine 6-phosphate <=> Acetate + D-Galactosamine 6-phosphate in the cytosol. N-Acetyl-D-galactosamine 6-phosphate amidohydrolase (EC 3.5.1.25, 3.5.1.80), encoded by QQR28809_1.
- ATP + D-Tagatose 6-phosphate => H+ + ADP + D-Tagatose 1,6-biphosphate in the cytosol. ATP:D-tagatose-6-phosphate 1-phosphotransferase (EC 2.7.1.11), encoded by QQR29963_1 or QQR30126_1 or QQR31697_1.